Cell wall biosynthesis in Odoribacter splanchnicus
Subsystem of Odoribacter_splanchnicus_1651_6_DSM_20712 (opencobra/cobratoolbox), a genome-scale metabolic model of Odoribacter splanchnicus. It holds 40 reactions and 19 genes.

1. D-alanine-polyphosphoribitol ligase (ALAPGPL)
   45 ATP + 45 D-alanine + Prenol-45n teichoic acid -> 45 Water + 45 AMP + 45 Diphosphate + Prenol-45n teichoic acid-alanine substituted  (cytosol)
   Genes: 709991.5.peg.1568

2. glucosamine-1-phosphate N-acetyltransferase (G1PACT), EC 2.3.1.157, 2.3.1.4
   Acetyl-CoA + D-Glucosamine 1-phosphate -> proton + Coenzyme A + N-Acetyl-D-glucosamine 1-phosphate  (cytosol)

3. glutamine synthetase (uaaAgld) (GLNSP1), EC 6.3.1.2
   Ammonium + ATP + Undecaprenyl-diphospho-N-acetylmuramoyl-(N-acetylglucosamine)-L-alanyl-D-glutamyl-L-lysyl-D-alanyl-D-alanine -> proton + hydrogenphosphate + ADP + Undecaprenyl-diphospho-N-acetylmuramoyl-(N-acetylglucosamine)-L-alanyl-D-glutaminyl-L-lysyl-D-alanyl-D-alanine  (cytosol)
   Genes: 709991.5.peg.2983

4. phosphoglucosamine mutase (PGAMT), EC 5.4.2.10
   D-Glucosamine 1-phosphate <-> D-Glucosamine 6-phosphate  (cytosol)
   Genes: 709991.5.peg.1950

5. Polyglycerol-phosphate alpha-glucosyltransferase (PGPGT)
   Prenol-45n teichoic acid + 45 UDPglucose <-> 45 proton + 45 UDP + Prenol-45n teichoic acid-glucose substituted  (cytosol)
   Genes: 709991.5.peg.296 or 709991.5.peg.984

6. Myristoyl-lipoteichoic acid synthesis n=24 linked glucose substituted (TECA2S140)
   24 UDPglucose + Myristoyllipoteichoic acid (n=24), linked, unsubstituted <-> 24 proton + 24 UDP + Myristoyllipoteichoic acid (n=24), linked, glucose substituted  (cytosol)
   Genes: 709991.5.peg.296 or 709991.5.peg.984

7. Palmitoyl-lipoteichoic acid synthesis n=24 linked glucose substituted (TECA2S160)
   24 UDPglucose + Palmitoyllipoteichoic acid (n=24), linked, unsubstituted <-> 24 proton + 24 UDP + Palmitoyllipoteichoic acid (n=24), linked, glucose substituted  (cytosol)
   Genes: 709991.5.peg.296 or 709991.5.peg.984

8. Stearoyl-lipoteichoic acsd synthesis n=24 linked glucose substituted (TECA2S180)
   24 UDPglucose + Stearoyllipoteichoic acid (n=24), linked, unsubstituted <-> 24 proton + 24 UDP + Stearoyllipoteichoic acid (n=24), linked, glucose substituted  (cytosol)
   Genes: 709991.5.peg.296 or 709991.5.peg.984

9. Anteisopentadecanoyl-lipoteichoic acid synthesis n=24 linked glucose substituted (TECA2SAI15)
   24 UDPglucose + Anteisopentadecanoyllipoteichoic acid (n=24), linked, unsubstituted <-> 24 proton + 24 UDP + Anteisopentadecanoyllipoteichoic acid (n=24), linked, glucose substituted  (cytosol)
   Genes: 709991.5.peg.296 or 709991.5.peg.984

10. Anteisoheptadecanoyl-lipoteichoic acid synthesis n=24 linked glucose substituted (TECA2SAI17)
   24 UDPglucose + Anteisoheptadecanoyllipoteichoic acid (n=24), linked, unsubstituted <-> 24 proton + 24 UDP + Anteisoheptadecanoyllipoteichoic acid (n=24), linked, glucose substituted  (cytosol)
   Genes: 709991.5.peg.296 or 709991.5.peg.984

11. Isotetradecanoyl-lipoteichoic acid synthesis n=24 linked glucose substituted (TECA2SI14)
   24 UDPglucose + Isotetradecanoyllipoteichoic acid (n=24), linked, unsubstituted <-> 24 proton + 24 UDP + Isotetradecanoyllipoteichoic acid (n=24), linked, glucose substituted  (cytosol)
   Genes: 709991.5.peg.296 or 709991.5.peg.984

12. Isopentadecanoyl-lipoteichoic acid synthesis n=24 linked glucose substituted (TECA2SI15)
   24 UDPglucose + Isopentadecanoyllipoteichoic acid (n=24), linked, unsubstituted <-> 24 proton + 24 UDP + Isopentadecanoyllipoteichoic acid (n=24), linked, glucose substituted  (cytosol)
   Genes: 709991.5.peg.296 or 709991.5.peg.984

13. Isohexadecanoyl-lipoteichoic acid synthesis n=24 linked glucose substituted (TECA2SI16)
   24 UDPglucose + Isohexadecanoyllipoteichoic acid (n=24), linked, unsubstituted <-> 24 proton + 24 UDP + Isohexadecanoyllipoteichoic acid (n=24), linked, glucose substituted  (cytosol)
   Genes: 709991.5.peg.296 or 709991.5.peg.984

14. Isoheptadecanoyl-lipoteichoic acid synthesis n=24 linked glucose substituted (TECA2SI17)
   24 UDPglucose + Isoheptadecanoyllipoteichoic acid (n=24), linked, unsubstituted <-> 24 proton + 24 UDP + Isoheptadecanoyllipoteichoic acid (n=24), linked, glucose substituted  (cytosol)
   Genes: 709991.5.peg.296 or 709991.5.peg.984

15. myristoyl-lipoteichoic acid synthesis (n=24), linked, N-acetylglucosamine substituted (TECA5S140)
   24 UDP-N-acetyl-alpha-D-glucosamine(2-) + Myristoyllipoteichoic acid (n=24), linked, unsubstituted <-> 24 proton + 24 UDP + Myristoyllipoteichoic acid (n=24), linked, N-acetyl-D-glucosamine  (cytosol)
   Genes: 709991.5.peg.975

16. palmitoyl-lipoteichoic acid synthesis (n=24), linked, N-acetylglucosamine substituted (TECA5S160)
   24 UDP-N-acetyl-alpha-D-glucosamine(2-) + Palmitoyllipoteichoic acid (n=24), linked, unsubstituted <-> 24 proton + 24 UDP + Palmitoyllipoteichoic acid (n=24), linked, N-acetyl-D-glucosamine  (cytosol)
   Genes: 709991.5.peg.975

17. stearoyl-lipoteichoic acid synthesis (n=24), linked, N-acetylglucosamine substituted (TECA5S180)
   24 UDP-N-acetyl-alpha-D-glucosamine(2-) + Stearoyllipoteichoic acid (n=24), linked, unsubstituted <-> 24 proton + 24 UDP + Stearoyllipoteichoic acid (n=24), linked, N-acetyl-D-glucosamine  (cytosol)
   Genes: 709991.5.peg.975

18. anteisopentadecanoyl-lipoteichoic acid synthesis (n=24), linked, N-acetylglucosamine substituted (TECA5SAI15)
   24 UDP-N-acetyl-alpha-D-glucosamine(2-) + Anteisopentadecanoyllipoteichoic acid (n=24), linked, unsubstituted <-> 24 proton + 24 UDP + Anteisopentadecanoyllipoteichoic acid (n=24), linked, N-acetyl-D-glucosamine  (cytosol)
   Genes: 709991.5.peg.975

19. anteisoheptadecanoyl-lipoteichoic acid synthesis (n=24), linked, N-acetylglucosamine substituted (TECA5SAI17)
   24 UDP-N-acetyl-alpha-D-glucosamine(2-) + Anteisoheptadecanoyllipoteichoic acid (n=24), linked, unsubstituted <-> 24 proton + 24 UDP + Anteisoheptadecanoyllipoteichoic acid (n=24), linked, N-acetyl-D-glucosamine  (cytosol)
   Genes: 709991.5.peg.975

20. isotetradecanoyl-lipoteichoic acid synthesis (n=24), linked, N-acetylglucosamine substituted (TECA5SI14)
   24 UDP-N-acetyl-alpha-D-glucosamine(2-) + Isotetradecanoyllipoteichoic acid (n=24), linked, unsubstituted <-> 24 proton + 24 UDP + Isotetradecanoyllipoteichoic acid (n=24), linked, N-acetyl-D-glucosamine  (cytosol)
   Genes: 709991.5.peg.975

21. isopentadecanoyl-lipoteichoic acid synthesis (n=24), linked, N-acetylglucosamine substituted (TECA5SI15)
   24 UDP-N-acetyl-alpha-D-glucosamine(2-) + Isopentadecanoyllipoteichoic acid (n=24), linked, unsubstituted <-> 24 proton + 24 UDP + Isopentadecanoyllipoteichoic acid (n=24), linked, N-acetyl-D-glucosamine  (cytosol)
   Genes: 709991.5.peg.975

22. isohexadecanoyl-lipoteichoic acid synthesis (n=24), linked, N-acetylglucosamine substituted (TECA5SI16)
   24 UDP-N-acetyl-alpha-D-glucosamine(2-) + Isohexadecanoyllipoteichoic acid (n=24), linked, unsubstituted <-> 24 proton + 24 UDP + Isohexadecanoyllipoteichoic acid (n=24), linked, N-acetyl-D-glucosamine  (cytosol)
   Genes: 709991.5.peg.975

23. isoheptadecanoyl-lipoteichoic acid synthesis (n=24), linked, N-acetylglucosamine substituted (TECA5SI17)
   24 UDP-N-acetyl-alpha-D-glucosamine(2-) + Isoheptadecanoyllipoteichoic acid (n=24), linked, unsubstituted <-> 24 proton + 24 UDP + Isoheptadecanoyllipoteichoic acid (n=24), linked, N-acetyl-D-glucosamine  (cytosol)
   Genes: 709991.5.peg.975

24. teichuronic acid n=45 unlinked GalNAc-GlcA repeated (TEICH45)
   45 UDP-N-acetyl-D-galactosamine(2-) + 45 UDP-D-glucuronate <-> 45 proton + 45 UMP + 45 UDP + teichuronic acid (GlcA + GalNac, 45 repeating unit)  (cytosol)
   Genes: 709991.5.peg.130

25. UDP-N-acetylenolpyruvoylglucosamine reductase (UAPGR), EC 1.3.1.98
   proton + Nicotinamide adenine dinucleotide phosphate - reduced + UDP-N-acetyl-3-O-(1-carboxyvinyl)-D-glucosamine -> Nicotinamide adenine dinucleotide phosphate + UDP-N-acetylmuramate  (cytosol)
   Genes: 709991.5.peg.3768

26. UDP-N-acetylmuramoyl-L-alanine synthetase (UAMAS), EC 6.3.2.8
   ATP + L-alanine + UDP-N-acetylmuramate -> proton + hydrogenphosphate + ADP + UDP-N-acetylmuramoyl-L-alanine  (cytosol)
   Genes: 709991.5.peg.1425

27. UDP-N-acetylmuramoyl-L-alanyl-D-glutamate synthetase (UAMAGS), EC 6.3.2.9
   ATP + D-Glutamate + UDP-N-acetylmuramoyl-L-alanine -> proton + hydrogenphosphate + ADP + UDP-N-acetylmuramoyl-L-alanyl-D-glutamate  (cytosol)
   Genes: 709991.5.peg.1428

28. UDP-N-acetylmuramoyl-L-alanyl-D-glutamyl-meso-2,6-diaminopimelate synthetase (UAAGDS), EC 6.3.2.13
   ATP + meso-2,6-Diaminoheptanedioate + UDP-N-acetylmuramoyl-L-alanyl-D-glutamate -> proton + hydrogenphosphate + ADP + UDP-N-acetylmuramoyl-L-alanyl-D-gamma-glutamyl-meso-2,6-diaminopimelate  (cytosol)
   Genes: 709991.5.peg.1430

29. UDP-N-acetylmuramoyl-L-alanyl-D-glutamyl-meso-2,6-diaminopimeloyl-D-alanyl-D-alanine synthetase (UGMDDS), EC 6.3.2.10
   ATP + D-Alanyl-D-alanine + UDP-N-acetylmuramoyl-L-alanyl-D-gamma-glutamyl-meso-2,6-diaminopimelate -> proton + hydrogenphosphate + ADP + UDP-N-acetylmuramoyl-L-alanyl-D-glutamyl-meso-2,6-diaminopimeloyl-D-alanyl-D-alanine  (cytosol)
   Genes: 709991.5.peg.2318 or 709991.5.peg.3525

30. phospho-N-acetylmuramoyl-pentapeptide-transferase (meso-2,6-diaminopimelate) (PAPPT3), EC 2.7.8.13
   Undecaprenyl phosphate + UDP-N-acetylmuramoyl-L-alanyl-D-glutamyl-meso-2,6-diaminopimeloyl-D-alanyl-D-alanine -> UMP + Undecaprenyl-diphospho-N-acetylmuramoyl-L-alanyl-D-glutamyl-meso-2,6-diaminopimeloyl-D-alanyl-D-alanine  (cytosol)
   Genes: 709991.5.peg.1429

31. UDP-N-acetylglucosamine-N-acetylmuramyl-(pentapeptide)pyrophosphoryl-undecaprenol N-acetylglucosamine transferase (UAGPT3), EC 2.4.1.227
   UDP-N-acetyl-alpha-D-glucosamine(2-) + Undecaprenyl-diphospho-N-acetylmuramoyl-L-alanyl-D-glutamyl-meso-2,6-diaminopimeloyl-D-alanyl-D-alanine -> proton + UDP + Undecaprenyl-diphospho-N-acetylmuramoyl-(N-acetylglucosamine)-L-ala-D-glu-meso-2,6-diaminopimeloyl-D-ala-D-ala  (cytosol)
   Genes: 709991.5.peg.1426

32. glutamine synthetase (uaagmda) (GLNSP3), EC 6.3.1.2
   Ammonium + ATP + Undecaprenyl-diphospho-N-acetylmuramoyl-(N-acetylglucosamine)-L-ala-D-glu-meso-2,6-diaminopimeloyl-D-ala-D-ala -> proton + hydrogenphosphate + ADP + Undecaprenyl-diphospho-N-acetylmuramoyl-(N-acetylglucosamine)-L-alanyl-D-glutaminyl-meso-2,6-diaminopimeloyl-D-alanyl-D-alanine  (cytosol)
   Genes: 709991.5.peg.2983

33. Peptidoglycan subunit synthesis (PEPGLY)
   proton + Undecaprenyl-diphospho-N-acetylmuramoyl-(N-acetylglucosamine)-L-ala-D-glu-meso-2,6-diaminopimeloyl-D-ala-D-ala + Peptidoglycan polymer (n-1 subunits) -> carbon dioxide + Undecaprenyl diphosphate + Peptidoglycan polymer (n subunits)  (cytosol)
   Genes: 709991.5.peg.918 or 709991.5.peg.1672

34. undecaprenyl-diphosphatase (UDCPDP)
   Water + Undecaprenyl diphosphate -> proton + hydrogenphosphate + Undecaprenyl phosphate  (cytosol)
   Genes: 709991.5.peg.3434

35. UDP-N-acetylglucosamine:undecaprenylphosphate N-acetylglucosamine -1-phosphate transferase (ACGAMT)
   UDP-N-acetyl-alpha-D-glucosamine(2-) + Undecaprenyl phosphate -> UMP + Undecaprenyl diphospho N-acetyl-glucosamine  (cytosol)
   Genes: 709991.5.peg.975

36. phospho-N-acetylmuramoyl-pentapeptide-transferase (gamma-glutamate) (PAPPT2), EC 2.7.8.13
   Undecaprenyl phosphate + UDP-N-acetylmuramoyl-L-alanyl-gamma-D-glutamyl-L-lysyl-D-alanyl-D-alanine -> UMP + Undecaprenyl-diphospho-N-acetylmuramoyl-L-alanyl-gamma-D-glutamyl-L-lysyl-D-alanyl-D-alanine  (cytosol)
   Genes: 709991.5.peg.1429

37. UDP-N-acetylglucosamine-N-acetylmuramyl-(pentapeptide)pyrophosphoryl-undecaprenol N-acetylglucosamine transferase (UAGPT2), EC 2.4.1.227
   UDP-N-acetyl-alpha-D-glucosamine(2-) + Undecaprenyl-diphospho-N-acetylmuramoyl-L-alanyl-gamma-D-glutamyl-L-lysyl-D-alanyl-D-alanine -> proton + UDP + Undecaprenyl-diphospho-N-acetylmuramoyl-(N-acetylglucosamine)-L-alanyl-gamma-D-glutamyl-L-lysyl-D-alanyl-D-alanine  (cytosol)
   Genes: 709991.5.peg.1426

38. glutamine synthetase (uaaGgla) (GLNSP2), EC 6.3.1.2, 6.3.5.-
   Ammonium + ATP + Undecaprenyl-diphospho-N-acetylmuramoyl-(N-acetylglucosamine)-L-alanyl-gamma-D-glutamyl-L-lysyl-D-alanyl-D-alanine -> proton + hydrogenphosphate + ADP + Undecaprenyl-diphospho-N-acetylmuramoyl-(N-acetylglucosamine)-L-alanyl-D-isoglutaminyl-L-lysyl-D-alanyl-D-alanine  (cytosol)
   Genes: 709991.5.peg.2983

39. Undecaprenyl diphosphate synthase (UDCPDPS), EC 2.5.1, 2.5.1.31, 2.5.1.
   8 Isopentenyl diphosphate + Farnesyl diphosphate -> 8 Diphosphate + Undecaprenyl diphosphate  (cytosol)

40. URFGTT, EC 2.1.1.163, 2.1.1.201
   S-Adenosyl-L-methionine + 2-Octaprenyl-6-methoxy-1,4-benzoquinone -> proton + S-Adenosyl-L-homocysteine + 2-Octaprenyl-3-methyl-6-methoxy-1,4-benzoquinone  (cytosol)
   Genes: 709991.5.peg.148

Genes: 709991.5.peg.975, 709991.5.peg.1568, 709991.5.peg.2983, 709991.5.peg.1429, 709991.5.peg.918, 709991.5.peg.1672, 709991.5.peg.1950, 709991.5.peg.296, 709991.5.peg.984, 709991.5.peg.130, 709991.5.peg.1430, 709991.5.peg.1426, 709991.5.peg.1428, 709991.5.peg.1425, 709991.5.peg.3768, 709991.5.peg.3434, 709991.5.peg.2318, 709991.5.peg.3525, 709991.5.peg.148